L-isoleucine biosynthesis V in Phenylobacterium zucineum
Subsystem of Phenylobacterium-zucineum (paromita98/RECONSTRUCTION-OF-GENOME-SCALE-METABOLIC-MODEL), a genome-scale metabolic model of Phenylobacterium zucineum. It holds 7 reactions and 5 genes.

- ATP + CoA + Acetate -> H+ + AMP + PPi + Acetyl-CoA in the cytosol. Acetate:CoA ligase (AMP-forming) (EC 6.2.1.1), encoded by NC_011144_1_3239391_3241313 or NC_011144_1_3860607_3862535.
- ATP + Acetate -> PPi + Acetyl adenylate in the cytosol. ATP:acetate adenylyltransferase (EC 6.2.1.1), encoded by NC_011144_1_3239391_3241313 or NC_011144_1_3860607_3862535.
- CoA + Acetyl adenylate -> H+ + AMP + Acetyl-CoA in the cytosol. acetyl adenylate:CoA acetyltransferase (EC 6.2.1.1), encoded by NC_011144_1_3239391_3241313 or NC_011144_1_3860607_3862535.
- 2-Oxoglutarate + L-Leucine <-> L-Glutamate + 4MOP in the cytosol. L-Leucine:2-oxoglutarate aminotransferase (EC 2.6.1.42), encoded by NC_011144_1_2259604_2258531 or NC_011144_1_2675833_2674814.
- 2-Oxoglutarate + L-Valine <-> L-Glutamate + 3-Methyl-2-oxobutanoate in the cytosol. L-Valine:2-oxoglutarate aminotransferase (EC 2.6.1.42), encoded by NC_011144_1_2259604_2258531 or NC_011144_1_2675833_2674814.
- 2-Oxoglutarate + L-Isoleucine <-> L-Glutamate + 3MOP in the cytosol. L-Isoleucine:2-oxoglutarate aminotransferase (EC 2.6.1.42), encoded by NC_011144_1_2259604_2258531 or NC_011144_1_2675833_2674814.
- CoA + 2-Oxobutyrate + 2 Oxidizedferredoxin -> CO2 + H+ + Propionyl-CoA + 2 Reducedferredoxin in the cytosol. 2-oxobutanoate:ferredoxin 2-oxidoreductase (CoA-propionylating) (EC 1.2.7.1, 1.2.7.2), encoded by NC_011143_1_152182_150575.

Genes: NC_011144_1_3239391_3241313, NC_011144_1_3860607_3862535, NC_011144_1_2259604_2258531, NC_011144_1_2675833_2674814, NC_011143_1_152182_150575